Pathway: Terpenoid backbone biosynthesis - Bacillus velezensis CAU B946
KEGG pathway baq00900
Organism: Bacillus velezensis CAU B946 (Prokaryotes > Bacteria > Bacilli > Bacillus)
Derived from the reference map by orthology, which does not show that the pathway is active here.
Class: Metabolism > Metabolism of terpenoids and polyketides

C5 isoprenoid biosynthesis, non-mevalonate pathway (module M00096, complete in this genome):
(1) D-Glyceraldehyde 3-phosphate + Pyruvate <=> 1-Deoxy-D-xylulose 5-phosphate. Pyruvate + D-Glyceraldehyde 3-phosphate <=> 1-Deoxy-D-xylulose 5-phosphate + CO2 (R05636, EC 2.2.1.7). Catalysed by 1-deoxy-D-xylulose-5-phosphate synthase: dxs (BACAU_2273).
(2) 1-Deoxy-D-xylulose 5-phosphate => 2-C-Methyl-D-erythritol 4-phosphate. 2-C-Methyl-D-erythritol 4-phosphate + NADP+ <=> 1-Deoxy-D-xylulose 5-phosphate + NADPH + H+ (R05688, EC 1.1.1.267). Catalysed by 1-deoxy-D-xylulose-5-phosphate reductoisomerase: dxr (BACAU_1610).
(3) 2-C-Methyl-D-erythritol 4-phosphate => 4-(Cytidine 5'-diphospho)-2-C-methyl-D-erythritol. 2-C-Methyl-D-erythritol 4-phosphate + CTP <=> 4-(Cytidine 5'-diphospho)-2-C-methyl-D-erythritol + Diphosphate (R05633, EC 2.7.7.60). Catalysed by 2-C-methyl-D-erythritol 4-phosphate cytidylyltransferase: ispD (BACAU_0090).
(4) 4-(Cytidine 5'-diphospho)-2-C-methyl-D-erythritol => 2-Phospho-4-(cytidine 5'-diphospho)-2-C-methyl-D-erythritol. 4-(Cytidine 5'-diphospho)-2-C-methyl-D-erythritol + ATP <=> 2-Phospho-4-(cytidine 5'-diphospho)-2-C-methyl-D-erythritol + ADP (R05634, EC 2.7.1.148). Catalysed by 4-diphosphocytidyl-2-C-methyl-D-erythritol kinase: ipk (BACAU_0047).
(5) 2-Phospho-4-(cytidine 5'-diphospho)-2-C-methyl-D-erythritol => 2-C-Methyl-D-erythritol 2,4-cyclodiphosphate. 2-Phospho-4-(cytidine 5'-diphospho)-2-C-methyl-D-erythritol <=> 2-C-Methyl-D-erythritol 2,4-cyclodiphosphate + CMP (R05637, EC 4.6.1.12). Catalysed by 2-C-methyl-D-erythritol 2,4-cyclodiphosphate synthase: ispF (BACAU_0091).
(6) 2-C-Methyl-D-erythritol 2,4-cyclodiphosphate => 1-Hydroxy-2-methyl-2-butenyl 4-diphosphate. 2-C-Methyl-D-erythritol 2,4-cyclodiphosphate + 2 Reduced ferredoxin <=> 1-Hydroxy-2-methyl-2-butenyl 4-diphosphate + H2O + 2 Oxidized ferredoxin (R08689, EC 1.17.7.1). Catalysed by (E)-4-hydroxy-3-methylbut-2-enyl-diphosphate synthase: ispG (BACAU_2349). Alternatively: 1-Hydroxy-2-methyl-2-butenyl 4-diphosphate + H2O + Oxidized flavodoxin <=> 2-C-Methyl-D-erythritol 2,4-cyclodiphosphate + Reduced flavodoxin (R10859, EC 1.17.7.3). Catalysed by (E)-4-hydroxy-3-methylbut-2-enyl-diphosphate synthase: ispG.
(7) 1-Hydroxy-2-methyl-2-butenyl 4-diphosphate => Isopentenyl diphosphate. 1-Hydroxy-2-methyl-2-butenyl 4-diphosphate + 2 Reduced ferredoxin + 2 H+ <=> Isopentenyl diphosphate + 2 Oxidized ferredoxin + H2O (R05884, EC 1.17.7.4). Catalysed by 4-hydroxy-3-methylbut-2-en-1-yl diphosphate reductase: ispH (BACAU_2359).
(8) Isopentenyl diphosphate <=> Dimethylallyl diphosphate (R01123, EC 5.3.3.2). Catalysed by isopentenyl-diphosphate Delta-isomerase: fni (BACAU_2111).

C10-C20 isoprenoid biosynthesis, bacteria (module M00364, complete in this genome):
(1) Dimethylallyl diphosphate + Isopentenyl diphosphate => Geranyl diphosphate. Dimethylallyl diphosphate + Isopentenyl diphosphate <=> Diphosphate + Geranyl diphosphate (R01658, EC 2.5.1.1). Catalysed by geranylgeranyl diphosphate synthase, type II: yqiD (BACAU_2274).
(2) Geranyl diphosphate + Isopentenyl diphosphate => trans,trans-Farnesyl diphosphate. Geranyl diphosphate + Isopentenyl diphosphate <=> Diphosphate + trans,trans-Farnesyl diphosphate (R02003, EC 2.5.1.10). Catalysed by geranylgeranyl diphosphate synthase, type II: yqiD.
(3) trans,trans-Farnesyl diphosphate + Isopentenyl diphosphate => Geranylgeranyl diphosphate. trans,trans-Farnesyl diphosphate + Isopentenyl diphosphate <=> Diphosphate + Geranylgeranyl diphosphate (R02061, EC 2.5.1.29). Catalysed by geranylgeranyl diphosphate synthase, type II: yqiD.

Further reactions:
- Acetyl-CoA <=> Acetoacetyl-CoA. 2 Acetyl-CoA <=> CoA + Acetoacetyl-CoA (R00238, EC 2.3.1.9). Catalysed by acetyl-CoA C-acetyltransferase: yhfS (BACAU_1013), mmgA (BACAU_2258).
- trans-Anhydromevalonate 5-phosphate => Isopentenyl phosphate. trans-Anhydromevalonate 5-phosphate <=> Isopentenyl phosphate + CO2 (R12895, EC 4.1.1.126). Catalysed by flavin prenyltransferase: yclB (BACAU_0316).
- 1-Hydroxy-2-methyl-2-butenyl 4-diphosphate => Dimethylallyl diphosphate. Dimethylallyl diphosphate + 2 Oxidized ferredoxin + H2O <=> 1-Hydroxy-2-methyl-2-butenyl 4-diphosphate + 2 Reduced ferredoxin + 2 H+ (R08210, EC 1.17.7.4). Catalysed by 4-hydroxy-3-methylbut-2-en-1-yl diphosphate reductase: ispH.
- trans,trans-Farnesyl diphosphate => di-trans,poly-cis-Undecaprenyl diphosphate. trans,trans-Farnesyl diphosphate + 8 Isopentenyl diphosphate <=> di-trans,poly-cis-Undecaprenyl diphosphate + 8 Diphosphate (R06447, EC 2.5.1.31). Catalysed by undecaprenyl diphosphate synthase: uppS (BACAU_1608).
- trans,trans-Farnesyl diphosphate => all-trans-Heptaprenyl diphosphate. trans,trans-Farnesyl diphosphate + 4 Isopentenyl diphosphate <=> all-trans-Heptaprenyl diphosphate + 4 Diphosphate (R09247, EC 2.5.1.30). Catalysed by heptaprenyl diphosphate synthase component 1: hepS (BACAU_2100); heptaprenyl diphosphate synthase component 2: hepT (BACAU_2098).

Modules complete in this genome:
- C10-C20 isoprenoid biosynthesis, bacteria (M00364)
- C5 isoprenoid biosynthesis, non-mevalonate pathway (M00096)
